Cardiolipin Biosynthesis CL(8:0/a-15:0/i-20:0/i-24:0) (PW423345)

Organism: Mus musculus
Category: Metabolic
Propagated by homology from PW365210

Summary:
Cardiolipin (CL) is an important component of the inner mitochondrial membrane where it constitutes about 20% of the total lipid composition. It is essential for the optimal function of numerous enzymes that are involved in mitochondrial energy metabolism (Wikipedia). Cardiolipin biosynthesis occurs mainly in the mitochondria, but there also exists an alternative synthesis route for CDP-diacylglycerol that takes place in the endoplasmic reticulum. This second route may supplement this pathway. All membrane-localized enzymes are coloured dark green in the image. First, dihydroxyacetone phosphate (or glycerone phosphate) from glycolysis is used by the cytosolic enzyme glycerol-3-phosphate dehydrogenase [NAD(+)] to synthesize sn-glycerol 3-phosphate. Second, the mitochondrial outer membrane enzyme glycerol-3-phosphate acyltransferase esterifies an acyl-group to the sn-1 position of sn-glycerol 3-phosphate to form 1-acyl-sn-glycerol 3-phosphate (lysophosphatidic acid or LPA). Third, the enzyme 1-acyl-sn-glycerol-3-phosphate acyltransferase converts LPA into phosphatidic acid (PA or 1,2-diacyl-sn-glycerol 3-phosphate) by esterifying an acyl-group to the sn-2 position of the glycerol backbone. PA is then transferred to the inner mitochondrial membrane to continue cardiolipin synthesis. Fourth, magnesium-dependent phosphatidate cytidylyltransferase catalyzes the conversion of PA into CDP-diacylglycerol. Fifth, CDP-diacylglycerol--glycerol-3-phosphate 3-phosphatidyltransferase synthesizes phosphatidylglycerophosphate (PGP). Sixth, phosphatidylglycerophosphatase and protein-tyrosine phosphatase dephosphorylates PGP to form phosphatidylglycerol (PG). Last, cardiolipin synthase catalyzes the synthesis of cardiolipin by transferring a phosphatidyl group from a second CDP-diacylglycerol to PG. It requires a divalent metal cation cofactor.

Reactions among these elements:
1. Dihydroxyacetone phosphate + NADH => Glycerol 3-phosphate + NAD; catalyst: Glycerol-3-phosphate dehydrogenase [NAD(+)], cytoplasmic (Gpd1)
2. Octanoyl-CoA + Glycerol 3-phosphate => Coenzyme A + LysoPA(8:0/0:0); catalyst: Glycerol-3-phosphate acyltransferase (Gpam)
3. LysoPA(8:0/0:0) + Anteisopentadecanoyl-CoA => Coenzyme A + PA(8:0/a-15:0); catalyst: 1-Acyl-sn-glycerol-3-phosphate acyltransferase epsilon

Proteins:
Glycerol-3-phosphate dehydrogenase [NAD(+)], cytoplasmic (Gpd1, P13707); Glycerol-3-phosphate dehydrogenase [NAD(+)], cytoplasmic (Gpd1, Q5DTS5); 1-Acyl-sn-glycerol-3-phosphate acyltransferase epsilon (Agpat5, Q9D1E8); 1-acyl-sn-glycerol-3-phosphate acyltransferase epsilon (Agpat5, Q8CGN6); Phosphatidate cytidylyltransferase 2 (Cds2, Q99L43); Phosphatidate cytidylyltransferase 2 (Cds2, Q6NSU1); CDP-diacylglycerol--glycerol-3-phosphate 3-phosphatidyltransferase, mitochondrial (Pgs1, Q8BHF7); CDP-diacylglycerol--glycerol-3-phosphate 3-phosphatidyltransferase, mitochondrial (Pgs1, Q8R4R7); Phosphatidylglycerophosphatase and protein-tyrosine phosphatase 1 (Ptpmt1, Q66GT5); Phosphatidylglycerophosphatase and protein-tyrosine phosphatase 1 (Ptpmt1, Q9D622); Glycerol-3-phosphate acyltransferase; Cardiolipin synthase

Genes in the diagram:
Gpam, Crls1

Metabolites:
Anteisopentadecanoyl-CoA; CDP-DG(i-20:0/i-24:0); Coenzyme A; Cytidine monophosphate; Cytidine triphosphate; Dihydroxyacetone phosphate; Glycerol 3-phosphate; Hydrogen Ion; LysoPA(8:0/0:0); NAD; NADH; Octanoyl-CoA; PA(8:0/a-15:0); PG(16:0/16:0); Phosphate; Pyrophosphate; Water